Citric acid cycle in Escherichia coli 2861200
Subsystem of AGORA2 Escherichia coli 2861200, a genome-scale metabolic model of Escherichia coli 2861200, version 2.01. It holds 26 reactions and 43 genes.

reaction | equation | compartment | EC | gene rule | PMID
aconitase (half-reaction A, Citrate hydro-lyase) | Citrate ⇌ cis-Aconitate + H2O | cytosol | 4.2.1.3 | EC2861200_RS02210 or ((EC2861200_RS08120 or WP_001409278.1) and EC2861200_RS08120) | -
aconitase (half-reaction B, Isocitrate hydro-lyase) | cis-Aconitate + H2O ⇌ Isocitrate | cytosol | 4.2.1.3 | EC2861200_RS02210 or ((WP_001409278.1 or EC2861200_RS08120) and EC2861200_RS08120) | -
isocitrate dehydrogenase NAD irreversible | Isocitrate + NAD+ → 2-Oxoglutarate + CO2 + NADH | cytosol | - | - | -
2-oxoglutarate dehydrogenase | 2-Oxoglutarate + H+ + Thiamine diphosphate → 3-Carboxy-1-hydroxypropyl-ThPP + CO2 | cytosol | 1.2.4.2 | 1116023.3.427_13.peg or 1116023.3.939_11.peg or 1116023.3.940_12.peg | -
3-Carboxy-1-hydroxypropyl-ThPP:lipoamide | 3-Carboxy-1-hydroxypropyl-ThPP + lipoamide ⇌ S-Succinyldihydrolipoamide + Thiamine diphosphate | cytosol | 1.2.4.2 | 1116023.3.427_13.peg or 1116023.3.939_11.peg or 1116023.3.940_12.peg | -
Isocitrate Dehydrogenase (NADP) | Isocitrate + NADP+ → 2-Oxoglutarate + CO2 + NADPH | cytosol | 1.1.1.42 | 1116023.3.1487_7.peg | -
Isocitrate lyase | Isocitrate → glyoxylate + Succinate | cytosol | 4.1.3.1 | 1116023.3.4763_41.peg or 1116023.3.4799_41.peg | -
succinate dehydrogenase | FAD + Succinate → FADH2 + Fumarate | cytosol | - | - | -
fumarate reductase | Fumarate + Menaquinol 8 → Menaquinone 8 + Succinate | cytosol | 1.3.99.1 | 1116023.3.4956_26.peg or 1116023.3.4957_24.peg | -
Malate dehydrogenase (menaquinone 8 as acceptor) | L-malate + Menaquinone 8 → Menaquinol 8 + Oxaloacetate | cytosol | 1.1.5.4 | 1116023.3.2657_40.peg | -
Malate Dehydrogenase | L-malate + NAD+ ⇌ H+ + NADH + Oxaloacetate | cytosol | 1.1.1.299, 1.1.1.37 | 1116023.3.1046_38.peg or 1116023.3.3916_38.peg | -
ITP oxaloacetate carboxy lyase adding ITP phosphoenolpyruvate forming, irreversible | ITP(3-) + Oxaloacetate → CO2 + IDP(3-) + Phosphoenolpyruvate | cytosol | - | WP_001411717.1 or EC2861200_RS21805 | -
Oxaloacetate synthase, reversible | Citrate + CoA + H+ ⇌ Acetyl-CoA + H2O + Oxaloacetate | cytosol | 2.3.3.1, 2.3.3.3, 4.1.3.7 | 1116023.3.933.peg | -
phosphoenolpyruvate carboxykinase | ATP + Oxaloacetate → ADP + CO2 + Phosphoenolpyruvate | cytosol | 4.1.1.49 | EC2861200_RS20535 | -
succinate dehydrogenase (irreversible) (menaquinone8) | Menaquinone 8 + Succinate → Fumarate + Menaquinol 8 | cytosol | - | 1116023.3.5011_27.peg or 1116023.3.934_29.peg or 1116023.3.935_33.peg | -
fumarate reductase | 2-Demethylmenaquinol 8 + Fumarate → 2-Demethylmenaquinone 8 + Succinate | cytosol | 1.3.99.1 | 1116023.3.4956_26.peg or 1116023.3.4957_24.peg | -
succinate dehydrogenase (irreversible) | Ubiquinone-8 + Succinate → Fumarate + Ubiquinol-8 | cytosol | 1.3.5.2 | 1116023.3.5011_27.peg or 1116023.3.934_29.peg or 1116023.3.935_33.peg | -
fumarate reductase | Fumarate + Ubiquinol-8 → Ubiquinone-8 + Succinate | cytosol | 1.3.99.1 | - | -
succinyl-CoA synthetase (ADP-forming) | ATP + CoA + Succinate ⇌ ADP + phosphate + Succinyl-CoA | cytosol | 6.2.1.5 | 1116023.3.941_21.peg or 1116023.3.942_20.peg | -
succinyl-CoA:enzyme N6-(dihydrolipoyl)lysine S-succinyltransferase, irreversible | dihydrolipoamide + Succinyl-CoA → S-Succinyldihydrolipoamide + CoA | cytosol | - | 1116023.3.427_13.peg or 1116023.3.939_11.peg or 1116023.3.940_12.peg | -
Fumarase | Fumarate + H2O ⇌ L-malate | cytosol | 4.2.1.2 | 1116023.3.1945_36.peg or 1116023.3.1946_34.peg or 1116023.3.4924_34.peg or 1116023.3.4942_36.peg | -
(S)-Malate:FAD oxidoreductase, irreversible | FAD + L-malate → FADH2 + Oxaloacetate | cytosol | - | EC2861200_RS13430 or WP_001410561.1 | -
Malate dehydrogenase (ubiquinone 8 as acceptor) | L-malate + Ubiquinone-8 → Oxaloacetate + Ubiquinol-8 | cytosol | 1.1.5.4 | 1116023.3.2657_40.peg | -
malic enzyme (NAD) | L-malate + NAD+ → CO2 + NADH + Pyruvate | cytosol | 1.1.1.38 | WP_001692719.1 or EC2861200_RS08995 | -
Citrate Lyase | Citrate → Acetate + Oxaloacetate | cytosol | 4.1.3.6 | EC2861200_RS04140 or EC2861200_RS04135 or EC2861200_RS04145 | -
succinate dehyrdogenase | FADH2 + Ubiquinone-8 ⇌ FAD + Ubiquinol-8 | cytosol | 1.3.99.1 | ((EC2861200_RS04660 or EC2861200_RS24830) and (EC2861200_RS04655 or EC2861200_RS25110 or WP_000775540.1 or EC2861200_RS24835)) or EC2861200_RS04645 or (EC2861200_RS04650 or WP_001381952.1) | -